AGORA2 Escherichia coli P0299438 9: Butanoate metabolism
Organism: Escherichia coli P0299438 9
9 reactions and 10 genes.

1. (S)-3-Hydroxybutanoyl-coa[c] 3-epimerase (3HBCOAE), EC 5.1.2.3
   (S)-3-hydroxybutanoyl-CoA(4-) ⇌ (R)-3-hydroxybutanoyl-CoA(4-)  (cytosol)
   Genes: ECP02994389_RS12655 or ECP02994389_RS20740

2. Acetyl-CoA:acetoacetyl-CoA transferase, reversible (ACACCTr), EC 2.8.3.8
   Acetoacetyl-CoA + Acetate ⇌ Acetoacetate + Acetyl-CoA  (cytosol)
   Genes: (ECP02994389_RS12025 or ECP02994389_RS09405) and (ECP02994389_RS12030 or ECP02994389_RS09405)

3. (R)-3-Hydroxybutanoate:NAD+ oxidoreductase (BDH), EC 1.1.1.30
   (R)-3-hydroxybutyrate + Nicotinamide adenine dinucleotide ⇌ Acetoacetate + proton + Nicotinamide adenine dinucleotide - reduced  (cytosol)
   Genes: ECP02994389_RS14610

4. Acetyl-CoA:butyrate-CoA transferase, reversible (BUTCTr), EC 2.8.3.8
   Acetate + Butanoyl-CoA ⇌ Acetyl-CoA + Butyrate  (cytosol)
   Genes: (ECP02994389_RS09405 or ECP02994389_RS12030) and (ECP02994389_RS09405 or ECP02994389_RS12025)

5. glutaryl-CoA dehydrogenase (GLUTCOADH2), EC 1.3.8.6
   Flavin adenine dinucleotide oxidized + glutaryl-CoA(5-) + proton → crotonoyl-CoA(4-) + Carbon dioxide + Flavin adenine dinucleotide reduced  (cytosol)

6. acyl-CoA dehydrogenase (butanoyl-CoA) (ACOAD1), EC 1.3.8.1
   crotonoyl-CoA(4-) + proton + Nicotinamide adenine dinucleotide - reduced ⇌ Butanoyl-CoA + Nicotinamide adenine dinucleotide  (cytosol)
   Genes: ECP02994389_RS01210

7. malate decarboxylating oxidoreductase (decarboxylating) (MALDDH), EC 1.1.1.83
   D-Malate + Nicotinamide adenine dinucleotide → Carbon dioxide + Nicotinamide adenine dinucleotide - reduced + Pyruvate  (cytosol)
   Genes: ECP02994389_RS09965 and ECP02994389_RS09965

8. succinate-semialdehyde dehydrogenase (NAD), reversible (SSALxr), EC 1.2.1.16, 1.2.1.24
   Water + Nicotinamide adenine dinucleotide + Succinic semialdehyde ⇌ 2 proton + Nicotinamide adenine dinucleotide - reduced + Succinate  (cytosol)
   Genes: ECP02994389_RS08400

9. succinate-semialdehyde dehydrogenase (NADP), reversible (SSALyr), EC 1.2.1.16
   Water + Nicotinamide adenine dinucleotide phosphate + Succinic semialdehyde ⇌ 2 proton + Nicotinamide adenine dinucleotide phosphate - reduced + Succinate  (cytosol)
   Genes: ECP02994389_RS14125